Metabolic pathways - Amborella trichopoda (part 12 of 12)
KEGG pathway atr01100
Organism: Amborella trichopoda (Eukaryotes > Plants > Basal angiosperms > Amborella family)
Projected from a reference pathway through KEGG orthologs, so not all of it need apply to this organism.

## Further reactions
- D-Galactosyl-N-acetyl-D-galactosaminyl-(N-acetylneuraminyl)-D-galactosyl-D-glucosylceramide <=> N-Acetyl-D-galactosaminyl-(N-acetylneuraminyl)-D-galactosyl-D-glucosylceramide. D-Galactosyl-N-acetyl-D-galactosaminyl-(N-acetylneuraminyl)-D-galactosyl-D-glucosylceramide + H2O <=> N-Acetyl-D-galactosaminyl-(N-acetylneuraminyl)-D-galactosyl-D-glucosylceramide + D-Galactose (R04633, EC 3.2.1.23). Catalysed by beta-galactosidase: BGAL17.
- N-Acetyl-D-galactosaminyl-(N-acetylneuraminyl)-D-galactosyl-D-glucosylceramide <=> GM3. N-Acetyl-D-galactosaminyl-(N-acetylneuraminyl)-D-galactosyl-D-glucosylceramide + H2O <=> GM3 + N-Acetyl-D-galactosamine (R04586, EC 3.2.1.52). Catalysed by hexosaminidase: 105420149, HEXO1, HEXO3, 18448859, 18448862.
- 5-Hydroxyindoleacetaldehyde <=> 5-Hydroxyindoleacetate. 5-Hydroxyindoleacetaldehyde + NAD+ + H2O <=> 5-Hydroxyindoleacetate + H+ + NADH (R04903, EC 1.2.1.3). Catalysed by aldehyde dehydrogenase (NAD+): ALDH3F1, 18434098, ALDH3H1; aldehyde dehydrogenase family 7 member A1: ALDH7B4.
- 5-Hydroxykynurenamine <=> 5-Hydroxykynurenine. 5-Hydroxykynurenamine + CO2 <=> 5-Hydroxykynurenine (R04909, EC 4.1.1.28). Catalysed by aromatic-L-amino-acid/L-tryptophan decarboxylase: 18427198, 18427200, AAS.
- L-Selenocysteine <=> L-Selenocystathionine. O-Phosphorylhomoserine + L-Selenocysteine <=> L-Selenocystathionine + Orthophosphate (R04944, EC 2.5.1.48). Catalysed by cystathionine gamma-synthase: 18447928.
- L-Selenocystathionine <=> Selenohomocysteine. L-Selenocystathionine + H2O <=> Selenohomocysteine + Ammonia + Pyruvate (R04941, EC 4.4.1.13). Catalysed by cysteine-S-conjugate beta-lyase: CBL.
- Selenohomocysteine <=> L-Selenomethionine. Selenohomocysteine + 5-Methyltetrahydropteroyltri-L-glutamate <=> L-Selenomethionine + Tetrahydropteroyltri-L-glutamate (R09365, EC 2.1.1.14). Catalysed by 5-methyltetrahydropteroyltriglutamate--homocysteine methyltransferase: ATMS1, 18431955.
- L-Selenomethionine <=> Methaneselenol. L-Selenomethionine + H2O <=> Methaneselenol + Ammonia + 2-Oxobutanoate (R04770, EC 4.4.1.11). Catalysed by methionine-gamma-lyase: MGL.
- L-Selenomethionine <=> Se-Methylselenomethionine. S-Adenosyl-L-methionine + L-Selenomethionine <=> S-Adenosyl-L-homocysteine + Se-Methylselenomethionine (R04772, EC 2.1.1.12). Catalysed by methionine S-methyltransferase: MMT (18427820).
- L-Selenomethionine <=> Selenomethionyl-tRNA(Met). ATP + L-Selenomethionine + tRNA(Met) <=> AMP + Diphosphate + Selenomethionyl-tRNA(Met) (R04773, EC 6.1.1.10). Catalysed by methionyl-tRNA synthetase: 18432220, 18432224, OVA1 (18434728).
- L-Selenocysteine <=> L-Selenocystathionine. O-Succinyl-L-homoserine + L-Selenocysteine <=> L-Selenocystathionine + Succinate (R04946, EC 2.5.1.48). Catalysed by cystathionine gamma-synthase: 18447928.
- GA1 <=> GA2. GA1 + H2O <=> GA2 + D-Galactose (R05112, EC 3.2.1.23). Catalysed by beta-galactosidase: BGAL17.
- GA2 <=> Lactosylceramide. GA2 + H2O <=> Lactosylceramide + N-Acetyl-D-galactosamine (R03492, EC 3.2.1.52). Catalysed by hexosaminidase: 105420149, HEXO1, HEXO3, 18448859, 18448862.
- Guanosine 3'-phosphate <=> Guanosine. Guanosine 3'-phosphate + H2O <=> Guanosine + Orthophosphate (R02148, EC 3.1.3.6). Catalysed by 5'/3'-nucleotidase: 18443609, 18448783.
- trans-3-Chloroacrylic acid <=> trans-3-Chloroallyl aldehyde. trans-3-Chloroallyl aldehyde + H2O <=> trans-3-Chloroacrylic acid + 2 H+ (R05237, EC 1.2.1.3). Catalysed by aldehyde dehydrogenase (NAD+): ALDH3F1, 18434098, ALDH3H1.
- trans-3-Chloroallyl aldehyde <=> trans-3-Chloro-2-propene-1-ol. trans-3-Chloro-2-propene-1-ol + NAD+ <=> trans-3-Chloroallyl aldehyde + NADH + H+ (R05233, EC 1.1.1.1). Catalysed by alcohol dehydrogenase: 18426543, 18438407; S-(hydroxymethyl)glutathione dehydrogenase / alcohol dehydrogenase: 18423340, 18423344, 18426014, 18426021, 18439202.
- cis-3-Chloroacrylic acid <=> cis-3-Chloroallyl aldehyde. cis-3-Chloroallyl aldehyde + H2O <=> cis-3-Chloroacrylic acid + 2 H+ (R05238, EC 1.2.1.3). Catalysed by aldehyde dehydrogenase (NAD+): ALDH3F1, 18434098, ALDH3H1.
- cis-3-Chloroallyl aldehyde <=> cis-3-Chloro-2-propene-1-ol. cis-3-Chloro-2-propene-1-ol + NAD+ <=> cis-3-Chloroallyl aldehyde + NADH + H+ (R05234, EC 1.1.1.1). Catalysed by alcohol dehydrogenase: 18426543, 18438407; S-(hydroxymethyl)glutathione dehydrogenase / alcohol dehydrogenase: 18423340, 18423344, 18426014, 18426021, 18439202.
- Chloroacetic acid <=> Chloroacetaldehyde. Chloroacetaldehyde + NAD+ + H2O <=> Chloroacetic acid + NADH + H+ (R05286, EC 1.2.1.3). Catalysed by aldehyde dehydrogenase (NAD+): ALDH3F1, 18434098, ALDH3H1.
- 1-Phosphatidyl-1D-myo-inositol 3,5-bisphosphate <=> 1-Phosphatidyl-1D-myo-inositol 3-phosphate. ATP + 1-Phosphatidyl-1D-myo-inositol 3-phosphate <=> ADP + 1-Phosphatidyl-1D-myo-inositol 3,5-bisphosphate (R05802, EC 2.7.1.150). Catalysed by 1-phosphatidylinositol-3-phosphate 5-kinase: FAB1B (18423974), 18430258, FAB1C (18431076), 18449112.
- L-Allothreonine <=> Glycine. L-Allothreonine <=> Glycine + Acetaldehyde (R06171, EC 4.1.2.48). Catalysed by threonine aldolase: 18447136.
- Kaempferol <=> Quercetin. Kaempferol + [Reduced NADPH---hemoprotein reductase] + Oxygen <=> Quercetin + [Oxidized NADPH---hemoprotein reductase] + H2O (R06538, EC 1.14.14.82). Catalysed by flavonoid 3'-monooxygenase: TT7.
- (-)-Epicatechin <=> Cyanidin. (-)-Epicatechin + 2 NADP+ <=> Cyanidin + 2 NADPH + H+ (R06542, EC 1.3.1.77). Catalysed by anthocyanidin reductase: BAN (18427888).
- Cyanidin <=> Leucocyanidin. Cyanidin + Succinate + CO2 + 2 H2O <=> Leucocyanidin + 2-Oxoglutarate + Oxygen + H+ (R05036, EC 1.14.20.4). Catalysed by anthocyanidin synthase: 18424242.
- Leucocyanidin <=> Taxifolin. Leucocyanidin + NADP+ <=> Taxifolin + NADPH + H+ (R03636, EC 1.1.1.219). Catalysed by bifunctional dihydroflavonol 4-reductase/flavanone 4-reductase: 18422615, 18422618, 18422620.
- Leucocyanidin <=> Taxifolin. Leucocyanidin + 2-Oxoglutarate + Oxygen <=> Taxifolin + Succinate + CO2 + H2O (R05723, EC 1.14.20.4). Catalysed by anthocyanidin synthase: 18424242.
- 1-(1-Alkenyl)-sn-glycero-3-phosphoethanolamine <=> O-1-Alk-1-enyl-2-acyl-sn-glycero-3-phosphoethanolamine. O-1-Alk-1-enyl-2-acyl-sn-glycero-3-phosphoethanolamine + H2O <=> 1-(1-Alkenyl)-sn-glycero-3-phosphoethanolamine + Carboxylate (R07379, EC 3.1.1.4). Catalysed by secretory phospholipase A2: PLA2-ALPHA; TAG lipase / steryl ester hydrolase / phospholipase A2 / LPA acyltransferase: SDP1.
- Teasterone <=> Cathasterone. Cathasterone + Oxygen + Reduced acceptor <=> Teasterone + H2O + Acceptor (R07431, EC 1.14.-.-). Catalysed by 3-epi-6-deoxocathasterone 23-monooxygenase: 18429333, 18448141.
- Cathasterone <=> 6-Oxocampestanol. 6-Oxocampestanol + Oxygen + NADPH <=> Cathasterone + NADP+ + H2O (R07430, EC 1.14.13.-). Catalysed by steroid 22S-hydroxylase: DWF4.
- Campestanol <=> 6-Deoxocathasterone. Campestanol + Oxygen + [Reduced NADPH---hemoprotein reductase] <=> 6-Deoxocathasterone + [Oxidized NADPH---hemoprotein reductase] + H2O (R07454, EC 1.14.14.178). Catalysed by steroid 22S-hydroxylase: DWF4; steroid 22S-hydroxylase: CYP724A1, 18448244.
- 9-cis-Retinol <=> 9-cis-Retinal. 9-cis-Retinol + NADP+ <=> 9-cis-Retinal + NADPH + H+ (R08383, EC 1.1.1.-). Catalysed by dehydrogenase/reductase SDR family member 4: IBR1; retinol dehydrogenase 12: 18435976.
- N-Acetyl-D-galactosamine <=> N-Acetyl-alpha-D-galactosamine 1-phosphate. N-Acetyl-D-galactosamine + ATP <=> N-Acetyl-alpha-D-galactosamine 1-phosphate + ADP (R08967, EC 2.7.1.157). Catalysed by N-acetylgalactosamine kinase: GALK (18431449).
- 7(1)-Hydroxychlorophyll a <=> Chlorophyll b. 7(1)-Hydroxychlorophyll a + NAD+ <=> Chlorophyll b + NADH + H+ (R09069, EC 1.1.1.294). Catalysed by chlorophyll(ide) b reductase: NYC1, NOL.
- Chlorophyll b <=> Chlorophyllide b. Chlorophyllide b + Phytyl diphosphate <=> Chlorophyll b + Diphosphate (R09067, EC 2.5.1.62). Catalysed by chlorophyll/bacteriochlorophyll a synthase: G4.
- Chlorophyll b <=> Chlorophyllide b. Chlorophyll b + H2O <=> Chlorophyllide b + Phytol (R09068, EC 3.1.1.14). Catalysed by chlorophyllase: CLH2, 18429616.
- 7(1)-Hydroxychlorophyll a <=> Chlorophyll b. 7(1)-Hydroxychlorophyll a + NADP+ <=> Chlorophyll b + NADPH + H+ (R09070, EC 1.1.1.294). Catalysed by chlorophyll(ide) b reductase: NYC1, NOL.
- 7(1)-Hydroxychlorophyll a <=> Chlorophyll a. 7(1)-Hydroxychlorophyll a + 2 Reduced ferredoxin + 2 H+ <=> Chlorophyll a + 2 Oxidized ferredoxin + H2O (R09071, EC 1.17.7.2). Catalysed by 7-hydroxymethyl chlorophyll a reductase: HCAR (18444060).
- Links Long-chain acyl-CoA and CoA. Long-chain acyl-CoA + H2O <=> Long-chain fatty acid + CoA (R09450, EC 3.1.2.2). Catalysed by acyl-coenzyme A thioesterase 1/2/4: 18423021.
- Leukotriene C4 <=> Leukotriene D4. Leukotriene C4 + H2O <=> Leukotriene D4 + L-Glutamate (R09875, EC 3.4.19.14). Catalysed by gamma-glutamyltranspeptidase / glutathione hydrolase / leukotriene-C4 hydrolase: 110006827, 18422328, 18424696, 18426737, 18429076, 18429077, 18429078, 18429079, 18429081, 18441506, 18443333, 18443372.
- Linamarin <=> Acetone cyanohydrin. Linamarin + H2O <=> Acetone cyanohydrin + beta-D-Glucose (R10040, EC 3.2.1.21). Catalysed by beta-glucosidase: 110007746; beta-glucosidase: 18421559, 18421561, 18430014, 18437850, 18437851, 18439264; beta-glucosidase: 18426120, 18426124, 18435163, 18435164, 18435165, 18447910.
- Very-long-chain (3R)-3-hydroxyacyl-CoA <=> Very-long-chain 3-oxoacyl-CoA. Very-long-chain (3R)-3-hydroxyacyl-CoA + NADP+ <=> Very-long-chain 3-oxoacyl-CoA + NADPH + H+ (R10826, EC 1.1.1.330). Catalysed by 17beta-estradiol 17-dehydrogenase / very-long-chain 3-oxoacyl-CoA reductase: 18441982, 18441984.
- Very-long-chain (3R)-3-hydroxyacyl-CoA <=> Very-long-chain trans-2,3-dehydroacyl-CoA. Very-long-chain (3R)-3-hydroxyacyl-CoA <=> Very-long-chain trans-2,3-dehydroacyl-CoA + H2O (R10827, EC 4.2.1.134). Catalysed by very-long-chain (3R)-3-hydroxyacyl-CoA dehydratase: 18434145, PAS2 (18442669).
- 1-Phosphatidyl-1D-myo-inositol 3,5-bisphosphate <=> 1-Phosphatidyl-1D-myo-inositol 5-phosphate. 1-Phosphatidyl-1D-myo-inositol 3,5-bisphosphate + H2O <=> 1-Phosphatidyl-1D-myo-inositol 5-phosphate + Orthophosphate (R10928, EC 3.1.3.95). Catalysed by myotubularin-related protein 1/2: MTM2 (18441473).
- (S)-2-Aminobutanoate <=> 2-Oxobutanoate. (S)-2-Aminobutanoate + 2-Oxoglutarate <=> 2-Oxobutanoate + L-Glutamate (R10991, EC 2.6.1.42). Catalysed by branched-chain amino acid aminotransferase: 105421530, 105421531, 18424263, 18445575, 18445578.
- (S)-2-Aminobutanoate <=> 2-Oxobutanoate. L-Alanine + 2-Oxobutanoate <=> Pyruvate + (S)-2-Aminobutanoate (R10992, EC 2.6.1.44). Catalysed by alanine-glyoxylate transaminase / (R)-3-amino-2-methylpropionate-pyruvate transaminase: 18422179, 18433551.
- (S)-2-Aminobutanoate <=> gamma-L-Glutamyl-L-2-aminobutyrate. ATP + L-Glutamate + (S)-2-Aminobutanoate <=> ADP + Orthophosphate + gamma-L-Glutamyl-L-2-aminobutyrate (R10993, EC 6.3.2.2). Catalysed by glutamate---cysteine ligase: 18423035, GSH1.
- gamma-L-Glutamyl-L-2-aminobutyrate <=> Ophthalmate. ATP + gamma-L-Glutamyl-L-2-aminobutyrate + Glycine <=> ADP + Orthophosphate + Ophthalmate (R10994, EC 6.3.2.3). Catalysed by glutathione synthase: GSH2.
- 1-Phosphatidyl-1D-myo-inositol 3,5-bisphosphate <=> 1-Phosphatidyl-1D-myo-inositol 3-phosphate. 1-Phosphatidyl-1D-myo-inositol 3,5-bisphosphate + H2O <=> 1-Phosphatidyl-1D-myo-inositol 3-phosphate + Orthophosphate (R12124, EC 3.1.3.-). Catalysed by phosphatidylinositol 3,5-bisphosphate 5-phosphatase: 18428728, ATSAC1 (18431366).
- Polyprenol <=> Dolichol. Dolichol + NADP+ <=> Polyprenol + NADPH + H+ (R12299, EC 1.3.1.94). Catalysed by 3-oxo-5-alpha-steroid 4-dehydrogenase 3 / polyprenol reductase: 18444657.
- Dolichol <=> Dolichyl phosphate. CTP + Dolichol <=> CDP + Dolichyl phosphate (R01018, EC 2.7.1.108). Catalysed by dolichol kinase: 18426471.
- Dolichal <=> ditrans,polycis-Polyprenal. Dolichal + NADP+ <=> ditrans,polycis-Polyprenal + NADPH + H+ (R13444, EC 1.3.1.94). Catalysed by 3-oxo-5-alpha-steroid 4-dehydrogenase 3 / polyprenol reductase: 18444657.
- C22972 <=> C22966 + Hexadecanoic acid. C22972 + H2O <=> C22966 + Hexadecanoic acid (R12687, EC 3.-.-.-). Catalysed by GPI inositol-deacylase: 18447579.
- C22966 <=> C22967. C22966 + H2O <=> C22967 + Unsaturated fatty acid (R13395, EC 3.1.1.-). Catalysed by post-GPI attachment to proteins factor 3: 18447773.
- Daidzin <=> Daidzein. Daidzin + H2O <=> Daidzein + beta-D-Glucose (R13051, EC 3.2.1.21). Catalysed by beta-glucosidase: 18421559, 18421561, 18430014, 18437850, 18437851, 18439264; beta-glucosidase: 18426120, 18426124, 18435163, 18435164, 18435165, 18447910.
- Acyl-[acyl-carrier protein] + Malonyl-[acyl-carrier protein] <=> 3-Oxoacyl-[acyl-carrier protein] + CO2 + Acyl-carrier protein (R02768, EC 2.3.1.179). Catalysed by 3-oxoacyl-[acyl-carrier-protein] synthase II: 18429734, FAB1, KASI.

## Other genes on the map
- 18425010: cytochrome b-c1 complex subunit Rieske-4, mitochondrial [K00411; EC 7.1.1.8]
- 18425812: cytochrome b-c1 complex subunit Rieske-4, mitochondrial [K00411; EC 7.1.1.8]
- 110007797: LOW QUALITY PROTEIN: uncharacterized protein LOC110007797 [K00412]
- 18447330: cytochrome c1-2, heme protein, mitochondrial [K00413]
- 18444292: cytochrome b-c1 complex subunit 6 [K00416]
- 18448800: cytochrome b-c1 complex subunit 7-2 [K00417]
- 18430104: cytochrome b-c1 complex subunit 9 [K00419]
- 18427458: ATPase 10, plasma membrane-type isoform X1 [K01535; EC 7.1.2.1]
- 18428264: plasma membrane ATPase 1 [K01535; EC 7.1.2.1]
- 18429448: plasma membrane ATPase 3 [K01535; EC 7.1.2.1]
- 18435577: plasma membrane ATPase 4 isoform X1 [K01535; EC 7.1.2.1]
- 18438505: plasma membrane ATPase [K01535; EC 7.1.2.1]
- 18438507: plasma membrane ATPase 4 [K01535; EC 7.1.2.1]
- atpI (2546507): ATP synthase CF0 A subunit [K02108]
- PDE334 (18446325): ATP synthase subunit b', chloroplastic [K02109]
- atpF (2546499): ATP synthase CF0 B subunit [K02109]
- atpH (2546500): ATP synthase CF0 C subunit [K02110]
- atpA (2546497): ATP synthase CF1 alpha subunit [K02111; EC 7.1.2.2, 7.2.2.1]
- 110006823: LOW QUALITY PROTEIN: uncharacterized protein LOC110006823 [K02112; EC 7.1.2.2, 7.2.2.1]
- atpB (2546496): ATP synthase CF1 beta subunit [K02112; EC 7.1.2.2, 7.2.2.1]
- 18439917: ATP synthase subunit delta, chloroplastic [K02113]
- atpE (2546498): ATP synthase CF1 epsilon subunit [K02114]
- 18445706: ATP synthase gamma chain, chloroplastic [K02115]
- 110006549: uncharacterized protein LOC110006549 [K02126]
- 18433796: ATP synthase subunit beta, mitochondrial [K02133; EC 7.1.2.2]
- 18433797: uncharacterized protein LOC18433797 isoform X6 [K02133; EC 7.1.2.2]
- 18427705: ATP synthase subunit delta', mitochondrial [K02134]
- 18435422: ATP synthase subunit epsilon, mitochondrial [K02135]
- ATP3 (18434683): ATP synthase subunit gamma, mitochondrial [K02136]
- ATP5 (18439995): ATP synthase subunit O, mitochondrial isoform X1 [K02137]
- 18426754: ATP synthase subunit d, mitochondrial [K02138]
- 18431628: ATP synthase subunit d, mitochondrial isoform X2 [K02138]
- 18443753: uncharacterized protein LOC18443753 [K02140]
- 18448693: V-type proton ATPase subunit H [K02144]
- VHA-A (18440712): V-type proton ATPase catalytic subunit A [K02145; EC 7.1.2.2]
- 18445325: V-type proton ATPase subunit d2 isoform X1 [K02146]
- 18426589: V-type proton ATPase subunit B 2 [K02147]
- DET3 (18434375): V-type proton ATPase subunit C [K02148]
- 18426208: V-type proton ATPase subunit D [K02149]
- 18432411: V-type proton ATPase subunit E [K02150]
- 18432753: V-type proton ATPase subunit E-like [K02150]
- 18444057: V-type proton ATPase subunit F [K02151]
- 18444272: V-type proton ATPase subunit G 2 [K02152]
- 105421353: V-type proton ATPase subunit e1 [K02153]
- 18424128: V-type proton ATPase subunit a3 [K02154]
- VHA-A1 (18433089): V-type proton ATPase subunit a1 isoform X1 [K02154]
- 18436742: V-type proton ATPase 16 kDa proteolipid subunit [K02155]
- AVA-P1 (18444627): V-type proton ATPase 16 kDa proteolipid subunit [K02155]
- 18440795: cytochrome c oxidase assembly protein COX11, mitochondrial isoform X2 [K02258]
- 18422666: cytochrome c oxidase copper chaperone isoform X1 [K02260]
- 18447146: cytochrome c oxidase copper chaperone 2 isoform X1 [K02260]
- 110006799: LOW QUALITY PROTEIN: uncharacterized protein LOC110006799 [K02261]
- 18431713: cytochrome c oxidase subunit 5b-2, mitochondrial isoform X1 [K02265]
- 18442490: cytochrome c oxidase subunit 6a, mitochondrial [K02266]
- 18423356: cytochrome c oxidase subunit 6b-1 [K02267]
- 18435367: cytochrome c oxidase subunit 6b-3 [K02267]
- 110006972: uncharacterized protein LOC110006972 [K02634]
- petA (2546616): cytochrome f [K02634]
- petB (2546614): cytochrome b6 [K02635]
- petD (2546619): cytochrome b6/f complex subunit IV [K02637]
- PETE1 (18424174): plastocyanin [K02638]
- FDC1 (18421413): uncharacterized protein LOC18421413 [K02639]
- 18429479: ferredoxin, root R-B1 [K02639]
- FDC2 (18430185): uncharacterized protein LOC18430185 isoform X1 [K02639]
- 18444803: ferredoxin, root R-B1 [K02639]
- 18449044: ferredoxin-A [K02639]
- petG (2546618): cytochrome b6/f complex subunit V [K02640]
- 18434346: ferredoxin--NADP reductase, leaf isozyme, chloroplastic [K02641; EC 1.18.1.2]
- 18434439: ferredoxin--NADP reductase, root isozyme, chloroplastic [K02641; EC 1.18.1.2]
- PSAD-2 (18428887): photosystem I reaction center subunit II, chloroplastic [K02692]
- 18444093: photosystem I reaction center subunit IV, chloroplastic [K02693]
- PSAF (18443132): photosystem I reaction center subunit III, chloroplastic [K02694]
- 18426620: photosystem I reaction center subunit VI, chloroplastic [K02695]
- AmtrCp032 (2597958): hypothetical protein [K02696]
- psaJ (2546593): PSI reaction centre subunit IX [K02697]
- PSAK (18433530): photosystem I reaction center subunit psaK, chloroplastic [K02698]
- PSAL (18430688): photosystem I reaction center subunit XI, chloroplastic [K02699]
- PSAN (18432223): photosystem I reaction center subunit N, chloroplastic [K02701]
- psbB (2546567): photosystem II 47 kDa protein [K02704]
- psbC (2546587): photosystem II 44 kDa protein [K02705]
- psbE (2546573): photosystem II protein V [K02707]
- psbF (2546575): photosystem II protein VI [K02708]
- psbH (2546572): photosystem II protein H [K02709]
- psbI (2597961): photosystem II protein I [K02710]
- psbJ (2546569): photosystem II protein J [K02711]
- psbK (2546570): photosystem II protein K [K02712]
- psbL (2546571): photosystem II protein L [K02713]
- AmtrCp016 (2597963): hypothetical protein [K02714]
- 18445981: oxygen-evolving enhancer protein 1, chloroplastic [K02716]
- PSBP-1 (18433406): oxygen-evolving enhancer protein 2, chloroplastic [K02717]
- PPL1 (18434138): psbP-like protein 1, chloroplastic isoform X2 [K02717]
- psbT (2597960): photosystem II protein T [K02718]
- PSBW (18429511): photosystem II reaction center W protein, chloroplastic [K02721]
- PSBY (18441959): photosystem II core complex proteins psbY, chloroplastic [K02723]
- psbZ (2546491): photosystem II protein Z [K02724]
- PSBR (18427313): photosystem II 10 kDa polypeptide, chloroplastic [K03541]
- NPQ4 (18436726): photosystem II 22 kDa protein, chloroplastic [K03542]
- 18425045: V-type proton ATPase subunit c''1 [K03661]
- petN (2597962): cytochrome b6/f complex subunit VIII [K03689]
- 18431569: internal alternative NAD(P)H-ubiquinone oxidoreductase A1, mitochondrial [K03885; EC 1.6.5.9]
- 18431645: external alternative NAD(P)H-ubiquinone oxidoreductase B3, mitochondrial [K03885; EC 1.6.5.9]
- 18431648: external alternative NAD(P)H-ubiquinone oxidoreductase B1, mitochondrial isoform X1 [K03885; EC 1.6.5.9]
- 18433438: internal alternative NAD(P)H-ubiquinone oxidoreductase A1, mitochondrial [K03885; EC 1.6.5.9]
- FRO1 (18446994): NADH dehydrogenase [ubiquinone] iron-sulfur protein 4, mitochondrial [K03937]
- 18430358: NADH dehydrogenase [ubiquinone] iron-sulfur protein 5-B [K03938]
- 18443850: NADH dehydrogenase [ubiquinone] iron-sulfur protein 6, mitochondrial [K03939]
- 105420507: NADH dehydrogenase [ubiquinone] 1 alpha subcomplex subunit 1 isoform X3 [K03945]
- 18434630: NADH dehydrogenase [ubiquinone] 1 alpha subcomplex subunit 2 [K03946]
- 18433184: probable NADH dehydrogenase [ubiquinone] 1 alpha subcomplex subunit 5, mitochondrial [K03949]
- 18426102: NADH dehydrogenase [ubiquinone] 1 alpha subcomplex subunit 6 [K03950]
- 105420852: NADH dehydrogenase [ubiquinone] 1 alpha subcomplex subunit 8-B-like [K03952]
- 18439097: NADH dehydrogenase [ubiquinone] 1 alpha subcomplex subunit 8-B [K03952]
- 18444198: NADH dehydrogenase [ubiquinone] 1 alpha subcomplex subunit 9, mitochondrial [K03953]
- MTACP-1 (105420031): acyl carrier protein 1, mitochondrial [K03955]
- MTACP2 (18433259): acyl carrier protein 2, mitochondrial [K03955]
- 18441309: uncharacterized protein LOC18441309 [K03955]
- 18445381: NADH dehydrogenase [ubiquinone] 1 beta subcomplex subunit 7 [K03963]
- CIB22 (18444636): NADH dehydrogenase [ubiquinone] 1 beta subcomplex subunit 9 isoform X4 [K03965]
- 18432115: NADH dehydrogenase [ubiquinone] 1 beta subcomplex subunit 10-B [K03966]
- 18435135: glycosylphosphatidylinositol anchor attachment 1 protein [K05289]
- 18440288: glycosylphosphatidylinositol anchor attachment 1 protein isoform X1 [K05289]
- 18429330: putative GPI-anchor transamidase isoform X1 [K05290]
- 18440113: GPI transamidase component PIG-S [K05291]
- 18422180: GPI transamidase component GPI16 [K05292]
- 105420965: phosphatidylinositol glycan anchor biosynthesis class U protein-like [K05293]
- 18428430: phosphatidylinositol glycan anchor biosynthesis class U protein [K05293]
- CYTC-2 (18427712): cytochrome c [K08738]
- PNSL2 (18422022): photosynthetic NDH subunit of lumenal location 2, chloroplastic [K08901]
- 18427901: photosynthetic NDH subunit of lumenal location 3, chloroplastic [K08901]
- 18427904: oxygen-evolving enhancer protein 3, chloroplastic [K08901]
- 18437676: photosynthetic NDH subunit of lumenal location 3, chloroplastic [K08901]
- PSB27 (18431518): photosystem II repair protein PSB27-H1, chloroplastic [K08902]
- PSB28 (18444121): photosystem II reaction center PSB28 protein, chloroplastic isoform X2 [K08903]
- PSAG (18447403): photosystem I reaction center subunit V, chloroplastic [K08905]
- CYTC6A (18443188): cytochrome c6, chloroplastic [K08906]
- LHCA1 (18444245): chlorophyll a-b binding protein 6A, chloroplastic [K08907]
- LHCA6 (18427501): photosystem I chlorophyll a/b-binding protein 6, chloroplastic [K08908]
- LHCA2 (18438094): chlorophyll a-b binding protein, chloroplastic [K08908]
- LHCA3 (18447397): chlorophyll a-b binding protein 8, chloroplastic [K08909]
- LHCA4 (18422010): chlorophyll a-b binding protein 4, chloroplastic [K08910]
- LHCA5 (18423737): photosystem I chlorophyll a/b-binding protein 5, chloroplastic [K08911]
- 18430078: chlorophyll a-b binding protein of LHCII type 1 [K08912]
- 18430079: chlorophyll a-b binding protein of LHCII type 1 [K08912]
- 18433941: chlorophyll a-b binding protein of LHCII type 1 [K08912]
- LHCB2.3 (18446791): chlorophyll a-b binding protein of LHCII type 1 [K08912]
- 18427642: chlorophyll a-b binding protein 5, chloroplastic [K08913]
- LHCB3 (18437148): chlorophyll a-b binding protein 13, chloroplastic [K08914]
- 18437933: chlorophyll a-b binding protein CP29.2, chloroplastic [K08915]
- LHCB5 (18427807): chlorophyll a-b binding protein CP26, chloroplastic [K08916]
- 18423121: chlorophyll a-b binding protein CP24, chloroplastic [K08917]
- FAD2 (18439780): delta(12)-fatty-acid desaturase FAD2 [K10256; EC 1.14.19.6, 1.14.19.22]
- 18443871: probable NADH dehydrogenase [ubiquinone] 1 alpha subcomplex subunit 12 isoform X1 [K11352]
- 18447154: NADH dehydrogenase [ubiquinone] 1 alpha subcomplex subunit 13-B isoform X1 [K11353]
- 18439699: chlorophyll a-b binding protein of LHCII type I, chloroplastic isoform X1 [K14172]
- 18436376: photosystem I subunit O [K14332]
- 18444519: photosystem I subunit O [K14332]
- FUT13 (18436672): alpha-(1,4)-fucosyltransferase [K14412; EC 2.4.1.65]
- GALT1 (18422249): beta-1,3-galactosyltransferase GALT1 [K14413; EC 2.4.1.-]
- 18439467: isoprenylcysteine alpha-carbonyl methylesterase ICME [K15889; EC 3.1.1.-]
- 18434769: putative membrane-bound O-acyltransferase C24H6.01c isoform X1 [K25162]

## Modules complete in this genome
- Lysine biosynthesis, DAP aminotransferase pathway, aspartate => lysine (M00527)
- Tocopherol/tocotorienol biosynthesis, homogentisate + phytyl/geranylgeranyl-PP => tocopherol/tocotorienol (M00112)
- Jasmonic acid biosynthesis (M00113)
- Valine/isoleucine biosynthesis, pyruvate => valine / 2-oxobutanoate => isoleucine (M00019)
- Serine biosynthesis, glycerate-3P => serine (M00020)
- Cysteine biosynthesis, serine => cysteine (M00021)
- Shikimate pathway, phosphoenolpyruvate + erythrose-4P => chorismate (M00022)
- Tryptophan biosynthesis, chorismate => tryptophan (M00023)
- GABA (gamma-Aminobutyrate) shunt (M00027)
- Tetrahydrofolate biosynthesis, GTP => THF (M00126)
- Ethylene biosynthesis, methionine => ethylene (M00368)
- C10-C20 isoprenoid biosynthesis, bacteria (M00364)
- C10-C20 isoprenoid biosynthesis, plants (M00366)
- Histidine biosynthesis, PRPP => histidine (M00026)
- Ornithine biosynthesis, glutamate => ornithine (M00028)
- Pyrimidine degradation, uracil => beta-alanine, thymine => 3-aminoisobutanoate (M00046)
- De novo purine biosynthesis, PRPP + glutamine => IMP (M00048)
- Adenine ribonucleotide biosynthesis, IMP => ADP,ATP (M00049)
- Guanine ribonucleotide biosynthesis, IMP => GDP,GTP (M00050)
- Pyrimidine ribonucleotide biosynthesis, UMP => UDP/UTP,CDP/CTP (M00052)
- Inositol phosphate metabolism, Ins(1,3,4)P3 => phytate (M00132)
- Polyamine biosynthesis, arginine => ornithine => putrescine (M00134)
- Deoxyribonucleotide biosynthesis, ADP/GDP/CDP/UDP => dATP/dGTP/dCTP/dUTP (M00053)
- Methionine salvage pathway (M00034)
- Leucine degradation, leucine => acetoacetate + acetyl-CoA (M00036)
- Tyrosine biosynthesis, chorismate => arogenate => tyrosine (M00040)
- beta-Oxidation, acyl-CoA synthesis (M00086)
- Flavanone biosynthesis, phenylalanine => naringenin (M00137)
- Flavonoid biosynthesis, naringenin => pelargonidin (M00138)
- N-glycan precursor biosynthesis (M00055)
- Monolignol biosynthesis, phenylalanine/tyrosine => monolignol (M00039)
- Tyrosine degradation, tyrosine => homogentisate (M00044)
- NAD(P)H:quinone oxidoreductase, chloroplasts and cyanobacteria (M00145)
- Citrate cycle, first carbon oxidation, oxaloacetate => 2-oxoglutarate (M00010)
- Glyoxylate cycle (M00012)
- Glycolysis, core module involving three-carbon compounds (M00002)
- Gluconeogenesis, oxaloacetate => fructose-6P (M00003)
- Pentose phosphate pathway (Pentose phosphate cycle) (M00004)
- PRPP biosynthesis, ribose-5P => PRPP (M00005)
- Pentose phosphate pathway, oxidative phase, glucose-6P => ribulose-5P (M00006)
- Glycolysis (Embden-Meyerhof pathway), glucose => pyruvate (M00001)
- Abscisic acid biosynthesis, plants, 9'-cis-neoxanthin/9-cis-violaxanthin => abscisic acid (M00372)
- Ascorbate biosynthesis, plants, fructose-6P => ascorbate (M00114)
- NAD biosynthesis, aspartate => quinolinate => NAD (M00115)
- Glutathione biosynthesis, glutamate => glutathione (M00118)
- Fatty acid elongation in endoplasmic reticulum (M00415)
- Pentose phosphate pathway, non-oxidative phase, fructose-6P => ribose-5P (M00007)
- Proline biosynthesis, glutamate => proline (M00015)
- Methionine biosynthesis, aspartate => homoserine => methionine (M00017)
- Threonine biosynthesis, aspartate => homoserine => threonine (M00018)
- Coenzyme A biosynthesis, pantothenate => CoA (M00120)
- Heme biosynthesis, plants and bacteria, glutamate => heme (M00121)
- Biotin biosynthesis, pimeloyl-ACP/CoA => biotin (M00123)
- C5 isoprenoid biosynthesis, mevalonate pathway (M00095)
- C5 isoprenoid biosynthesis, non-mevalonate pathway (M00096)
- Lycopene biosynthesis, geranylgeranyl-PP => lycopene (M00097)
- Acylglycerol degradation (M00098)
- Sphingosine biosynthesis (M00099)
- Sphingosine degradation (M00100)
- C4-dicarboxylic acid cycle, phosphoenolpyruvate carboxykinase type (M00170)
- C4-dicarboxylic acid cycle, NAD - malic enzyme type (M00171)
- C4-dicarboxylic acid cycle, NADP - malic enzyme type (M00172)
- Cytochrome bc1 complex respiratory unit (M00151)
- UDP-Glc biosynthesis, Glc => UDP-Glc (M00549)
- Betaine biosynthesis, choline => betaine (M00555)
- Glycine cleavage system (M00621)
- Assimilatory nitrate reduction, nitrate => ammonia (M00531)
- Photorespiration (M00532)
- N-glycosylation by oligosaccharyltransferase (M00072)
- N-glycan precursor trimming (M00073)
- Isoleucine biosynthesis, threonine => 2-oxobutanoate => isoleucine (M00570)
- F-type ATPase, prokaryotes and chloroplasts (M00157)
- Leucine biosynthesis, 2-oxoisovalerate => 2-oxoisocaproate (M00432)
- Pectin degradation (M00081)
- Fatty acid biosynthesis, initiation (M00082)
- Fatty acid biosynthesis, elongation (M00083)
- Photosystem II (M00161)
- CAM (Crassulacean acid metabolism), dark (M00168)
- Pyruvate oxidation, pyruvate => acetyl-CoA (M00307)
- beta-Oxidation (M00087)
- Triacylglycerol biosynthesis (M00089)
- Phosphatidylethanolamine (PE) biosynthesis, ethanolamine => PE (M00092)
- Ceramide biosynthesis (M00094)
- Photosystem I (M00163)
- Reductive pentose phosphate cycle (Calvin cycle) (M00165)
- CAM (Crassulacean acid metabolism), light (M00169)
- Arginine biosynthesis, ornithine => arginine (M00844)
- Glycogen biosynthesis, glucose-1P => glycogen/starch (M00854)
- Lipoic acid biosynthesis, plants and bacteria, octanoyl-ACP => dihydrolipoyl-E2/H (M00881)
- Lipoic acid biosynthesis, eukaryotes, octanoyl-ACP => dihydrolipoyl-H (M00882)
- Molybdenum cofactor biosynthesis, GTP => molybdenum cofactor (M00880)
- UDP-GlcNAc biosynthesis, eukaryotes, Fru-6P => UDP-GlcNAc (M00892)
- Phenylalanine biosynthesis, chorismate => arogenate => phenylalanine (M00910)
- Pyrimidine deoxyribonucleotide biosynthesis, UDP => dTTP (M00938)
- Gibberellin A12 biosynthesis, plants, GAPP => GA12 (M00927)
- Proline degradation, proline => glutamate (M00970)
- Proline metabolism (M00972)
- Phytosterol biosynthesis, squalene 2,3-epoxide => campesterol/sitosterol (M00917)
- Phylloquinone biosynthesis, chorismate (+ phytyl-PP) => phylloquinol (M00932)
- Plastoquinone biosynthesis, homogentisate + solanesyl-PP => plastoquinol (M00933)
- Pyridoxal phosphate biosynthesis, R5P + glyceraldehyde-3P + glutamine => pyridoxal-P (M00916)
- Thiamine biosynthesis, plants, AIR (+ NAD+) => TMP/thiamine/TPP (M00897)
- Thiamine salvage pathway, HMP/HET => TMP (M00899)
- Gibberellin A4/A1 biosynthesis, plants, GA12/GA53 => GA4/GA1 (M00928)
- UDP-L-Ara biosynthesis, L-Ala => UDP-L-Ala (M00998)
- GDP-L-Fuc biosynthesis, GDP-Man => GDP-L-Fuc (M01016)
- UDP-Xyl/L-Ara biosynthesis, UDP-Glc => UDP-Xyl => UDP-L-Ala (M00997)
- Lutein biosynthesis, plants, lycopene => lutein (M01040)
- UDP-GlcA/GalA biosynthesis, UDP-Glc => UDP-GlcA => UDP-GalA (M00999)
- Sulfoquinovosyldiacylglycerol (SQDG) biosynthesis, glucose-1P => SQDG (M01048)
- UDP-L-Rha biosynthesis, UDP-Glc => UDP-L-Rha (M01021)
- UDP-GlcA biosynthesis, myo-inositol => GlcA => UDP-GlcA (M00994)
- Xanthophyll cycle (M01046)
- UDP-GlcNAc biosynthesis, GlcNAc => UDP-GlcNAc (M01003)
- GDP-Man biosynthesis, Man => GDP-Man (M01015)
- Assimilatory sulfate reduction, plants, sulfate => H2S (M00987)
- Zeaxanthin biosynthesis, lycopene => beta-carotene => zeaxanthin (M01045)
- GDP-L-Fuc biosynthesis, L-Fuc => GDP-L-Fuc (M01001)
- GDP-Man biosynthesis, Fru-6P => GDP-Man (M01000)
